A KEGG organism pathway
Organism: Amedibacterium intestinale 9CBEGH2 (Prokaryotes > Bacteria > other Bacillota > Amedibacterium)
Projected from a reference pathway through KEGG orthologs, so not all of it need apply to this organism.

## Genes
A9CBEGH2_08780: hypothetical protein [K02967]
rpsC (A9CBEGH2_22620): 30S ribosomal protein S3 [K02982]
rpsD (A9CBEGH2_09010): 30S ribosomal protein S4 [K02986]
rpsE (A9CBEGH2_22730): 30S ribosomal protein S5 [K02988]
rpsF (A9CBEGH2_15440): 30S ribosomal protein S6 [K02990]
rpsG (A9CBEGH2_22520): 30S ribosomal protein S7 [K02992]
rpsH (A9CBEGH2_22700): 30S ribosomal protein S8 [K02994]
rpsI (A9CBEGH2_15050): 30S ribosomal protein S9 [K02996]
rpsJ (A9CBEGH2_22550): 30S ribosomal protein S10 [K02946]
rpsK (A9CBEGH2_22800): 30S ribosomal protein S11 [K02948]
rpsL (A9CBEGH2_22510): 30S ribosomal protein S12 [K02950]
rpsM (A9CBEGH2_22790): 30S ribosomal protein S13 [K02952]
rpsZ (A9CBEGH2_22690): 30S ribosomal protein S14 type Z [K02954]
rpsO (A9CBEGH2_08600): 30S ribosomal protein S15 [K02956]
rpsP (A9CBEGH2_08940): 30S ribosomal protein S16 [K02959]
rpsQ (A9CBEGH2_22650): 30S ribosomal protein S17 [K02961]
rpsR (A9CBEGH2_15420): 30S ribosomal protein S18 [K02963]
rpsS (A9CBEGH2_22600): 30S ribosomal protein S19 [K02965]
rpsT (A9CBEGH2_08700): 30S ribosomal protein S20 [K02968]
rpsU (A9CBEGH2_06010): 30S ribosomal protein S21 [K02970]
rplA (A9CBEGH2_22440): 50S ribosomal protein L1 [K02863]
rplB (A9CBEGH2_22590): 50S ribosomal protein L2 [K02886]
rplC (A9CBEGH2_22560): 50S ribosomal protein L3 [K02906]
rplD (A9CBEGH2_22570): 50S ribosomal protein L4 [K02926]
rplE (A9CBEGH2_22680): 50S ribosomal protein L5 [K02931]
rplF (A9CBEGH2_22710): 50S ribosomal protein L6 [K02933]
rplL (A9CBEGH2_22460): 50S ribosomal protein L7/L12 [K02935]
rplI (A9CBEGH2_15390): 50S ribosomal protein L9 [K02939]
rplJ (A9CBEGH2_22450): 50S ribosomal protein L10 [K02864]
rplK (A9CBEGH2_22430): 50S ribosomal protein L11 [K02867]
rplM (A9CBEGH2_15060): 50S ribosomal protein L13 [K02871]
rplN (A9CBEGH2_22660): 50S ribosomal protein L14 [K02874]
rplO (A9CBEGH2_22740): 50S ribosomal protein L15 [K02876]
rplP (A9CBEGH2_22630): 50S ribosomal protein L16 [K02878]
rplQ (A9CBEGH2_22820): 50S ribosomal protein L17 [K02879]
rplR (A9CBEGH2_22720): 50S ribosomal protein L18 [K02881]
rplS (A9CBEGH2_08900): 50S ribosomal protein L19 [K02884]
rplT (A9CBEGH2_01650): 50S ribosomal protein L20 [K02887]
rplU (A9CBEGH2_05250): 50S ribosomal protein L21 [K02888]
rplV (A9CBEGH2_22610): 50S ribosomal protein L22 [K02890]
rplW (A9CBEGH2_22580): 50S ribosomal protein L23 [K02892]
rplX (A9CBEGH2_22670): 50S ribosomal protein L24 [K02895]
rpmA (A9CBEGH2_05270): 50S ribosomal protein L27 [K02899]
rpmB (A9CBEGH2_11400): 50S ribosomal protein L28 [K02902]
rpmC (A9CBEGH2_22640): 50S ribosomal protein L29 [K02904]
rpmE (A9CBEGH2_17380): 50S ribosomal protein L31 [K02909]
rpmF (A9CBEGH2_05440): 50S ribosomal protein L32 [K02911]
rpmG2 (A9CBEGH2_06280): 50S ribosomal protein L33 2 [K02913]
rpmG (A9CBEGH2_14750): 50S ribosomal protein L33 [K02913]
rpmH (A9CBEGH2_19350): 50S ribosomal protein L34 [K02914]
rpmI (A9CBEGH2_01640): 50S ribosomal protein L35 [K02916]
A9CBEGH2_r00080: 23S ribosomal RNA [K01980]

This pathway is Ribosome - Amedibacterium intestinale 9CBEGH2.
KEGG pathway absi03010
Class: Genetic Information Processing > Translation
